allOutput (diCenzo-GC/S_meliloti_pSymA_swapping): Tyrosine metabolism
Organism: an organism or community that the file does not name
6 reactions and 5 genes.
The model file names no subsystems; reactions are grouped by the subsystem or pathway that their identifiers have in BiGG, VMH, KEGG or MetaCyc, so a group may be only a fragment of its pathway.

- O2 + Homogentisate -> H+ + 4-Maleylacetoacetate in the cytosol. Homogentisate:oxygen 1,2-oxidoreductase (decyclizing) (EC 1.13.11.5), encoded by Annotated_BL225C.CDS.9902.
- 4-Maleylacetoacetate <-> Fumarylacetoacetate in the cytosol. 4-Maleylacetoacetate cis-trans-isomerase (EC 5.2.1.2), encoded by Annotated_BL225C.CDS.9900.
- H2O + Fumarylacetoacetate <-> H+ + Fumarate + Acetoacetate in the cytosol. 4-Fumarylacetoacetate fumarylhydrolase (EC 3.7.1.2), encoded by Annotated_BL225C.CDS.9900.
- H+ + L-Tyrosine -> CO2 + Tyramine in the cytosol. L-Tyrosine carboxy-lyase (EC 4.1.1.25, 4.1.1.28), encoded by Annotated_BL225C.CDS.13690.
- H2O + O2 + Tyramine -> NH3 + H2O2 + 4-Hydroxyphenylacetaldehyde in the cytosol. Tyramine:oxygen oxidoreductase(deaminating)(flavin-containing) (EC 1.4.3.21, 1.4.3.4, 1.4.3.6), encoded by Annotated_BL225C.CDS.3833.
- 2,4-Dihydroxyhept-2-enedioate -> Pyruvate + 4-Oxobutanoate in the cytosol. rxn01203 (EC 4.1.2.-), encoded by Annotated_BL225C.CDS.10257.

Genes: Annotated_BL225C.CDS.9900, Annotated_BL225C.CDS.9902, Annotated_BL225C.CDS.13690, Annotated_BL225C.CDS.10257, Annotated_BL225C.CDS.3833